Glycolysis/gluconeogenesis in Staphylococcus aureus M0200
Subsystem of AGORA2 Staphylococcus aureus M0200, a genome-scale metabolic model of Staphylococcus aureus M0200, version 2.01. It holds 33 reactions and 33 genes.

1. 6-phospho-beta-glucosidase (6PHBG), EC 3.2.1.86
   Water + Salicin 6-phosphate → 2-(Hydroxymethyl)phenol + D-Glucose 6-phosphate  (cytosol)
   Genes: UGC_RS08680

2. alpha-D-Glucose 6-phosphate ketol-isomerase (G6PI), EC 5.3.1.9
   D-Glucose 6-phosphate ⇌ beta-D-glucose 6-phosphate  (cytosol)
   Genes: UGC_RS12190

3. beta-D-Glucose 6-phosphate ketol-isomerase (G6PI3), EC 5.3.1.9
   beta-D-glucose 6-phosphate ⇌ D-Fructose 6-phosphate  (cytosol)
   Genes: UGC_RS12190

4. Phosphofructokinase (PFK), EC 2.7.1.11
   ATP + D-Fructose 6-phosphate → ADP + D-Fructose 1,6-bisphosphate + proton  (cytosol)
   Genes: 1158514.3.1268_22.peg

5. Fructose-Bisphosphate Aldolase (FBA), EC 4.1.2.13
   D-Fructose 1,6-bisphosphate ⇌ Dihydroxyacetone phosphate + Glyceraldehyde 3-phosphate  (cytosol)
   Genes: 1158514.3.1681_5.peg or 1158514.3.2166_4.peg

6. Triose-Phosphate Isomerase (TPI), EC 5.3.1.1
   Dihydroxyacetone phosphate ⇌ Glyceraldehyde 3-phosphate  (cytosol)
   Genes: 1158514.3.312_45.peg

7. Glyceraldehyde-3-Phosphate Dehydrogenase (GAPD), EC 1.2.1.12, 1.2.1.59
   Glyceraldehyde 3-phosphate + Nicotinamide adenine dinucleotide + hydrogenphosphate ⇌ 3-Phospho-D-glyceroyl phosphate + proton + Nicotinamide adenine dinucleotide - reduced  (cytosol)

8. Acylphosphatase (ACYP), EC 3.6.1.7
   3-Phospho-D-glyceroyl phosphate + Water → 3-Phospho-D-glycerate + proton + hydrogenphosphate  (cytosol)
   Genes: UGC_RS14370

9. Phosphoglycerate Kinase (PGK), EC 2.7.2.3
   3-Phospho-D-glycerate + ATP ⇌ 3-Phospho-D-glyceroyl phosphate + ADP  (cytosol)
   Genes: 1158514.3.311_30.peg

10. D-Glyceraldehyde-3-phosphate:NADP+ oxidoreductase(phosphorylating) (GAPD_NADP), EC 1.2.1.13, 1.2.1.59
   Glyceraldehyde 3-phosphate + Nicotinamide adenine dinucleotide phosphate + hydrogenphosphate ⇌ 3-Phospho-D-glyceroyl phosphate + proton + Nicotinamide adenine dinucleotide phosphate - reduced  (cytosol)
   Genes: 1158514.3.1257_15.peg or 1158514.3.1498_12.peg

11. Phosphoglycerate Mutase (PGM), EC 5.4.2.1, 5.4.2.11, 5.4.2.12
   D-Glycerate 2-phosphate ⇌ 3-Phospho-D-glycerate  (cytosol)
   Genes: 1158514.3.1980_33.peg or 1158514.3.313_34.peg

12. Fructose-Bisphosphatase (FBP), EC 3.1.3.11
   D-Fructose 1,6-bisphosphate + Water → D-Fructose 6-phosphate + hydrogenphosphate  (cytosol)
   Genes: 1158514.3.2075_9.peg

13. Glucose-6-Phosphate Isomerase (PGI), EC 5.3.1.9
   D-Glucose 6-phosphate ⇌ D-Fructose 6-phosphate  (cytosol)
   Genes: 1158514.3.481_27.peg

14. Phosphoglucomutase (PGMT), EC 5.4.2.2, 5.4.2.5, 5.4.2.8
   D-Glucose 1-phosphate ⇌ D-Glucose 6-phosphate  (cytosol)

15. Salicin 6 phosphate glucohydrolase (6PHBG2), EC 3.2.1.86
   Water + Salicin 6-phosphate → 2-(Hydroxymethyl)phenol + beta-D-glucose 6-phosphate  (cytosol)
   Genes: UGC_RS08680

16. Arbutin 6-phosphate glucohydrolase (AB6PGH), EC 3.2.1.86
   Arbutin 6-phosphate + Water → D-Glucose 6-phosphate + Hydroquinone  (cytosol)
   Genes: UGC_RS08680

17. Arbutin 6-phosphate glucohydrolase (AB6PGH2), EC 3.2.1.86
   Arbutin 6-phosphate + Water → beta-D-glucose 6-phosphate + Hydroquinone  (cytosol)
   Genes: UGC_RS08680

18. alcohol dehydrogenase (ethanol) (ALCD2x), EC 1.1.1.1, 1.1.1.71
   Ethanol + Nicotinamide adenine dinucleotide ⇌ Acetaldehyde + proton + Nicotinamide adenine dinucleotide - reduced  (cytosol)
   Genes: UGC_RS08100 or UGC_RS10505

19. Aldehyde Dehydrogenase (Acetaldehyde, NAD) (ALDD2x), EC 1.2.1.3, 1.2.1.5
   Acetaldehyde + Water + Nicotinamide adenine dinucleotide → Acetate + 2 proton + Nicotinamide adenine dinucleotide - reduced  (cytosol)
   Genes: UGC_RS04465 or UGC_RS17370

20. Acetyl Coenzyme A Synthetase (ACS), EC 6.2.1.1
   Acetate + ATP + Coenzyme A → Acetyl-CoA + AMP + Diphosphate  (cytosol)
   Genes: UGC_RS16210

21. pyruvate dehydrogenase (dihydrolipoamide) reversible (PDHbr), EC 2.3.1.12
   S-Acetyldihydrolipoamide + Coenzyme A ⇌ Acetyl-CoA + dihydrolipoamide  (cytosol)
   Genes: UGC_RS12835

22. pyruvate dehydrogenase (dihydrolipoamide dehydrogenase) (PDHc), EC 1.8.1.4
   dihydrolipoamide + Nicotinamide adenine dinucleotide → proton + lipoamide + Nicotinamide adenine dinucleotide - reduced  (cytosol)
   Genes: UGC_RS15210 or UGC_RS12840 or UGC_RS10450

23. Thiamin diphosphate carboxylase (THMPPC)
   Acetaldehyde + Thiamine diphosphate ⇌ Hydroxy ethyl Thiamin diphosphate  (cytosol)
   Genes: UGC_RS08295

24. aldehyde dehydrogenase D glyceraldehyde NAD (ALDD8x)
   D-Glyceraldehyde + Water + Nicotinamide adenine dinucleotide → D-glycerate + 2 proton + Nicotinamide adenine dinucleotide - reduced  (cytosol)
   Genes: UGC_RS17370 or UGC_RS04465

25. 6-phospho-beta-glucosidase (BGLA1), EC 3.2.1.86
   6-Phospho-beta-D-glucosyl-(1,4)-D-glucose + Water → D-Glucose 6-phosphate + D-glucose  (cytosol)
   Genes: UGC_RS08680

26. aldose 1-epimerase (glucose), reversible (GALM1r), EC 5.1.3.3
   beta D-glucose ⇌ D-glucose  (cytosol)
   Genes: UGC_RS05575

27. Hexokinase (D-Glucose:ATP) (HEX1), EC 2.7.1.1, 2.7.1.2
   ATP + D-glucose → ADP + D-Glucose 6-phosphate + proton  (cytosol)
   Genes: UGC_RS15350

28. Enolase (ENO), EC 4.2.1.11
   D-Glycerate 2-phosphate ⇌ Water + Phosphoenolpyruvate  (cytosol)
   Genes: 1158514.3.314_3.peg

29. Pyruvate Kinase (PYK), EC 2.7.1.40
   ADP + proton + Phosphoenolpyruvate → ATP + Pyruvate  (cytosol)
   Genes: 1158514.3.1267_36.peg

30. L-Lactate Dehydrogenase (LDH_L), EC 1.1.1.27
   L-lactate + Nicotinamide adenine dinucleotide ⇌ proton + Nicotinamide adenine dinucleotide - reduced + Pyruvate  (cytosol)
   Genes: UGC_RS08555 or UGC_RS06865

31. fructose-1-phosphate kinase (FRUK), EC 2.7.1.56
   ATP + D-Fructose 1-phosphate → ADP + D-Fructose 1,6-bisphosphate + proton  (cytosol)
   Genes: UGC_RS04885 and UGC_RS10965

32. ATPD-glucose 6-phosphotransferase (HEXb), EC 2.7.1.1
   ATP + beta D-glucose → ADP + beta-D-glucose 6-phosphate + proton  (cytosol)
   Genes: UGC_RS15350

33. Phosphofructokinase (PFK_2), EC 2.7.1.11
   ATP + D-Tagatose 6-phosphate → ADP + proton + D-Tagatose 1,6-biphosphate  (cytosol)
   Genes: (UGC_RS10965 and UGC_RS04885) or UGC_RS16040